iCTH669 (maranasgroup/ctRBA): Valine, leucine and isoleucine degradation
Organism: an organism or community that the file does not name
4 reactions and 3 genes.
The model file names no subsystems; reactions are grouped by the subsystem or pathway that their identifiers have in BiGG, VMH, KEGG or MetaCyc, so a group may be only a fragment of its pathway.

reaction | equation | compartment | EC | gene rule | PMID
ECH_3hivcoa: Enoyl-coa hydratase, 3-Hydroxyisovaleryl-CoA forming | 3 Hydroxyisovaleryl CoA c <=> Dimethylacryloyl CoA c + H2O_c + H plus c | cytosol | 4.2.1.17 | GenBank_Enoyl__CoA_hydratase/isomerase_Clo1313_2312 | -
ALDH: Aldehyde dehydrogenase (NAD+) | H2O_c + 3 Oxo 2 methylpropanoate c + NAD_c => 2 H plus c + Methylmalonate_c + NADH_c | cytosol | 1.2.1.3 | GenBank_Aldehyde_Dehydrogenase_Clo1313_2911 | -
ECOAH9ir: 2 Methylprop 2 enoyl CoA  2 Methylbut 2 enoyl CoA | 2 methyl 3 hydroxy butyryl CoA c <=> Tiglyl CoA c + H2O_c | cytosol | 4.2.1.17 | GenBank_Enoyl__CoA_hydratase/isomerase_Clo1313_2312 | -
MMSDH: Methylmalonate-semialdehyde dehydrogenase (acylating) | CoA_c + 3 Oxo 2 methylpropanoate c + NAD_c => CO2_c + NADH_c + Propionyl CoA c | cytosol | 1.2.1.27 | GPR_unknown | -

Genes: GenBank_Aldehyde_Dehydrogenase_Clo1313_2911, GenBank_Enoyl__CoA_hydratase/isomerase_Clo1313_2312, GPR_unknown